Fatty acid metabolism - Pangasianodon hypophthalmus (striped catfish) (part 2 of 2)
KEGG pathway phyp01212
Organism: Pangasianodon hypophthalmus (striped catfish) (Eukaryotes > Animals > Fishes > Siluriformes)
The steps and any description are KEGG's general ones. This genome's genes are matched to them by orthology.

beta-Oxidation (module M00087, complete in this genome):
Step 24: 3-Oxohexanoyl-CoA <=> Butanoyl-CoA + Acetyl-CoA. Acetyl-CoA + Butanoyl-CoA <=> CoA + 3-Oxohexanoyl-CoA (R01177, EC 2.3.1.16, 2.3.1.9). Catalysed by acetyl-CoA C-acetyltransferase: acat2 (113532005), acat1 (113544864); acetyl-CoA acyltransferase 2: acaa2; acetyl-CoA acyltransferase: hadhb; acetyl-CoA acyltransferase 1: acaa1.
Step 25: Butanoyl-CoA <=> Crotonoyl-CoA. Butanoyl-CoA + FAD <=> FADH2 + Crotonoyl-CoA (R01175, EC 1.3.3.6, 1.3.8.1, 1.3.8.7). Catalysed by acyl-CoA oxidase: acox1, acox3; butyryl-CoA dehydrogenase: acads; acyl-CoA dehydrogenase: acadm; short-chain 2-methylacyl-CoA dehydrogenase: acadsb.
Step 26: Crotonoyl-CoA <=> (S)-3-Hydroxybutanoyl-CoA. (S)-3-Hydroxybutanoyl-CoA <=> Crotonoyl-CoA + H2O (R03026, EC 4.2.1.17). Catalysed by enoyl-CoA hydratase: echs1; enoyl-CoA hydratase / 3-hydroxyacyl-CoA dehydrogenase / 3,2-trans-enoyl-CoA isomerase: ehhadh; enoyl-CoA hydratase / long-chain 3-hydroxyacyl-CoA dehydrogenase: hadhaa, hadhab.
Step 27: (S)-3-Hydroxybutanoyl-CoA <=> Acetoacetyl-CoA. (S)-3-Hydroxybutanoyl-CoA + NAD+ <=> Acetoacetyl-CoA + NADH + H+ (R01975, EC 1.1.1.35). Catalysed by 3-hydroxyacyl-CoA dehydrogenase: hadh; enoyl-CoA hydratase / 3-hydroxyacyl-CoA dehydrogenase / 3,2-trans-enoyl-CoA isomerase: ehhadh.
Step 28: Acetoacetyl-CoA <=> Acetyl-CoA. 2 Acetyl-CoA <=> CoA + Acetoacetyl-CoA (R00238, EC 2.3.1.16, 2.3.1.9). Catalysed by acetyl-CoA C-acetyltransferase: acat2, acat1; acetyl-CoA acyltransferase 2: acaa2; acetyl-CoA acyltransferase: hadhb; acetyl-CoA acyltransferase 1: acaa1.

Fatty acid elongation in mitochondria (module M00085, complete in this genome):
Step 1: Acyl-CoA + Acetyl-CoA => 3-Oxoacyl-CoA. Acyl-CoA + Acetyl-CoA <=> CoA + 3-Oxoacyl-CoA (R00391, EC 2.3.1.16). Catalysed by acetyl-CoA acyltransferase 2: acaa2; acetyl-CoA acyltransferase: hadhb.
Step 2: 3-Oxoacyl-CoA => (3S)-3-Hydroxyacyl-CoA. (3S)-3-Hydroxyacyl-CoA + NAD+ <=> 3-Oxoacyl-CoA + NADH + H+ (R01778, EC 1.1.1.211, 1.1.1.35). Catalysed by 3-hydroxyacyl-CoA dehydrogenase: hadh; enoyl-CoA hydratase / long-chain 3-hydroxyacyl-CoA dehydrogenase: hadhaa, hadhab.
Step 3: (3S)-3-Hydroxyacyl-CoA => trans-2,3-Dehydroacyl-CoA. (3S)-3-Hydroxyacyl-CoA <=> trans-2,3-Dehydroacyl-CoA + H2O (R02685, EC 4.2.1.17). Catalysed by enoyl-CoA hydratase: echs1; enoyl-CoA hydratase / long-chain 3-hydroxyacyl-CoA dehydrogenase: hadhaa, hadhab.
Step 4: trans-2,3-Dehydroacyl-CoA => Acyl-CoA. Acyl-CoA + NADP+ <=> trans-2,3-Dehydroacyl-CoA + NADPH + H+ (R07162, EC 1.3.1.38). Catalysed by mitochondrial enoyl-[acyl-carrier protein] reductase / trans-2-enoyl-CoA reductase: mecr.
Step 5: From the substrate of step 1: Butanoyl-CoA + Acetyl-CoA <=> 3-Oxohexanoyl-CoA. Reaction R01177 (acat2, acat1, acaa2, hadhb, acaa1), as in step 24 of module M00087.
Step 6: 3-Oxohexanoyl-CoA <=> (S)-Hydroxyhexanoyl-CoA. Reaction R04748 (hadh, ehhadh, hadhaa, hadhab), as in step 23 of module M00087.
Step 7: (S)-Hydroxyhexanoyl-CoA <=> trans-Hex-2-enoyl-CoA. Reaction R04749 (echs1, ehhadh, hadhaa, hadhab), as in step 22 of module M00087.
Step 8: trans-Hex-2-enoyl-CoA => Hexanoyl-CoA. trans-Hex-2-enoyl-CoA + NADPH + H+ <=> Hexanoyl-CoA + NADP+ (R06985, EC 1.3.1.38). Catalysed by mitochondrial enoyl-[acyl-carrier protein] reductase / trans-2-enoyl-CoA reductase: mecr.
Step 9: Hexanoyl-CoA + Acetyl-CoA <=> 3-Oxooctanoyl-CoA. Reaction R04747 (acaa2, hadhb, acaa1), as in step 20 of module M00087.
Step 10: 3-Oxooctanoyl-CoA <=> (S)-3-Hydroxyoctanoyl-CoA. Reaction R04745 (hadh, ehhadh, hadhaa, hadhab), as in step 19 of module M00087.
Step 11: (S)-3-Hydroxyoctanoyl-CoA <=> trans-Oct-2-enoyl-CoA. Reaction R04746 (echs1, ehhadh, hadhaa, hadhab), as in step 18 of module M00087.
Step 12: trans-Oct-2-enoyl-CoA => Octanoyl-CoA. Octanoyl-CoA + NADP+ <=> trans-Oct-2-enoyl-CoA + NADPH + H+ (R03776, EC 1.3.1.38). Catalysed by mitochondrial enoyl-[acyl-carrier protein] reductase / trans-2-enoyl-CoA reductase: mecr.
Step 13: Octanoyl-CoA + Acetyl-CoA <=> 3-Oxodecanoyl-CoA. Reaction R03778 (acaa2, hadhb, acaa1), as in step 16 of module M00087.
Step 14: 3-Oxodecanoyl-CoA <=> (S)-Hydroxydecanoyl-CoA. Reaction R04743 (hadh, ehhadh, hadhaa, hadhab), as in step 15 of module M00087.
Step 15: (S)-Hydroxydecanoyl-CoA <=> trans-Dec-2-enoyl-CoA. Reaction R04744 (echs1, ehhadh, hadhaa, hadhab), as in step 14 of module M00087.
Step 16: trans-Dec-2-enoyl-CoA => Decanoyl-CoA. Decanoyl-CoA + NADP+ <=> trans-Dec-2-enoyl-CoA + NADPH + H+ (R04753, EC 1.3.1.38). Catalysed by mitochondrial enoyl-[acyl-carrier protein] reductase / trans-2-enoyl-CoA reductase: mecr.
Step 17: Decanoyl-CoA + Acetyl-CoA <=> 3-Oxododecanoyl-CoA. Reaction R04742 (acaa2, hadhb, acaa1), as in step 12 of module M00087.
Step 18: 3-Oxododecanoyl-CoA <=> (S)-3-Hydroxydodecanoyl-CoA. Reaction R04741 (hadh, ehhadh, hadhaa, hadhab), as in step 11 of module M00087.
Step 19: (S)-3-Hydroxydodecanoyl-CoA <=> 2-trans-Dodecenoyl-CoA. Reaction R04170 (echs1, ehhadh, hadhaa, hadhab), as in step 10 of module M00087.
Step 20: 2-trans-Dodecenoyl-CoA => Lauroyl-CoA. Lauroyl-CoA + NADP+ <=> 2-trans-Dodecenoyl-CoA + NADPH + H+ (R03856, EC 1.3.1.38). Catalysed by mitochondrial enoyl-[acyl-carrier protein] reductase / trans-2-enoyl-CoA reductase: mecr.
Step 21: Lauroyl-CoA + Acetyl-CoA <=> 3-Oxotetradecanoyl-CoA. Reaction R03858 (acaa2, hadhb, acaa1), as in step 8 of module M00087.
Step 22: 3-Oxotetradecanoyl-CoA <=> (S)-3-Hydroxytetradecanoyl-CoA. Reaction R04739 (hadh, ehhadh, hadhaa, hadhab), as in step 7 of module M00087.
Step 23: (S)-3-Hydroxytetradecanoyl-CoA <=> trans-Tetradec-2-enoyl-CoA. Reaction R04740 (echs1, ehhadh, hadhaa, hadhab), as in step 6 of module M00087.
Step 24: trans-Tetradec-2-enoyl-CoA => Tetradecanoyl-CoA. Tetradecanoyl-CoA + NADP+ <=> trans-Tetradec-2-enoyl-CoA + NADPH + H+ (R03989, EC 1.3.1.38). Catalysed by mitochondrial enoyl-[acyl-carrier protein] reductase / trans-2-enoyl-CoA reductase: mecr.
Step 25: Tetradecanoyl-CoA + Acetyl-CoA <=> 3-Oxopalmitoyl-CoA. Reaction R03991 (acaa2, hadhb, acaa1), as in step 4 of module M00087.
Step 26: 3-Oxopalmitoyl-CoA <=> (S)-3-Hydroxyhexadecanoyl-CoA. Reaction R04737 (hadh, ehhadh, hadhaa, hadhab), as in step 3 of module M00087.
Step 27: (S)-3-Hydroxyhexadecanoyl-CoA <=> trans-Hexadec-2-enoyl-CoA. Reaction R04738 (echs1, ehhadh, hadhaa, hadhab), as in step 2 of module M00087.
Step 28: trans-Hexadec-2-enoyl-CoA => Palmitoyl-CoA. Palmitoyl-CoA + NADP+ <=> trans-Hexadec-2-enoyl-CoA + NADPH + H+ (R01278, EC 1.3.1.38). Catalysed by mitochondrial enoyl-[acyl-carrier protein] reductase / trans-2-enoyl-CoA reductase: mecr.

beta-Oxidation, peroxisome, VLCFA (module M00861, complete in this genome):
Step 1: (6Z,9Z,12Z,15Z,18Z,21Z)-Tetracosahexaenoyl-CoA => (2E,6Z,9Z,12Z,15Z,18Z,21Z)-Tetracosaheptaenoyl-CoA. (6Z,9Z,12Z,15Z,18Z,21Z)-Tetracosahexaenoyl-CoA + Oxygen <=> (2E,6Z,9Z,12Z,15Z,18Z,21Z)-Tetracosaheptaenoyl-CoA + Hydrogen peroxide (R07934, EC 1.3.3.6). Catalysed by acyl-CoA oxidase: acox1, acox3.
Step 2: (2E,6Z,9Z,12Z,15Z,18Z,21Z)-Tetracosaheptaenoyl-CoA => (3R,6Z,9Z,12Z,15Z,18Z,21Z)-3-Hydroxytetracosahexaenoyl-CoA. (3R,6Z,9Z,12Z,15Z,18Z,21Z)-3-Hydroxytetracosahexaenoyl-CoA <=> (2E,6Z,9Z,12Z,15Z,18Z,21Z)-Tetracosaheptaenoyl-CoA + H2O (R07935, EC 4.2.1.119). Catalysed by (3R)-3-hydroxyacyl-CoA dehydrogenase / 3a,7a,12a-trihydroxy-5b-cholest-24-enoyl-CoA hydratase / enoyl-CoA hydratase 2: hsd17b4 (113529268).
Step 3: (3R,6Z,9Z,12Z,15Z,18Z,21Z)-3-Hydroxytetracosahexaenoyl-CoA => (6Z,9Z,12Z,15Z,18Z,21Z)-3-Oxotetracosahexaenoyl-CoA. (3R,6Z,9Z,12Z,15Z,18Z,21Z)-3-Hydroxytetracosahexaenoyl-CoA + NAD+ <=> (6Z,9Z,12Z,15Z,18Z,21Z)-3-Oxotetracosahexaenoyl-CoA + NADH + H+ (R07936, EC 1.1.1.-). Catalysed by (3R)-3-hydroxyacyl-CoA dehydrogenase / 3a,7a,12a-trihydroxy-5b-cholest-24-enoyl-CoA hydratase / enoyl-CoA hydratase 2: hsd17b4.
Step 4: (6Z,9Z,12Z,15Z,18Z,21Z)-3-Oxotetracosahexaenoyl-CoA => (4Z,7Z,10Z,13Z,16Z,19Z)-Docosahexaenoyl-CoA. (4Z,7Z,10Z,13Z,16Z,19Z)-Docosahexaenoyl-CoA + Acetyl-CoA <=> CoA + (6Z,9Z,12Z,15Z,18Z,21Z)-3-Oxotetracosahexaenoyl-CoA (R07937, EC 2.3.1.16, 2.3.1.176). Catalysed by acetyl-CoA acyltransferase 1: acaa1; sterol carrier protein 2: scp2a (113540595).
Step 5: New starting compound: (6Z,9Z,12Z,15Z,18Z)-Tetracosapentaenoyl-CoA => (2E,6Z,9Z,12Z,15Z,18Z)-Tetracosahexaenoyl-CoA. (6Z,9Z,12Z,15Z,18Z)-Tetracosapentaenoyl-CoA + Oxygen <=> (2E,6Z,9Z,12Z,15Z,18Z)-Tetracosahexaenoyl-CoA + Hydrogen peroxide (R07950, EC 1.3.3.6). Catalysed by acyl-CoA oxidase: acox1, acox3.
Step 6: (2E,6Z,9Z,12Z,15Z,18Z)-Tetracosahexaenoyl-CoA => (3R,6Z,9Z,12Z,15Z,18Z)-3-Hydroxytetracosapentaenoyl-CoA. (3R,6Z,9Z,12Z,15Z,18Z)-3-Hydroxytetracosapentaenoyl-CoA <=> (2E,6Z,9Z,12Z,15Z,18Z)-Tetracosahexaenoyl-CoA + H2O (R07951, EC 4.2.1.119). Catalysed by (3R)-3-hydroxyacyl-CoA dehydrogenase / 3a,7a,12a-trihydroxy-5b-cholest-24-enoyl-CoA hydratase / enoyl-CoA hydratase 2: hsd17b4.
Step 7: (3R,6Z,9Z,12Z,15Z,18Z)-3-Hydroxytetracosapentaenoyl-CoA => (6Z,9Z,12Z,15Z,18Z)-3-Oxotetracosapentaenoyl-CoA. (3R,6Z,9Z,12Z,15Z,18Z)-3-Hydroxytetracosapentaenoyl-CoA + NAD+ <=> (6Z,9Z,12Z,15Z,18Z)-3-Oxotetracosapentaenoyl-CoA + NADH + H+ (R07952, EC 1.1.1.-). Catalysed by (3R)-3-hydroxyacyl-CoA dehydrogenase / 3a,7a,12a-trihydroxy-5b-cholest-24-enoyl-CoA hydratase / enoyl-CoA hydratase 2: hsd17b4.
Step 8: (6Z,9Z,12Z,15Z,18Z)-3-Oxotetracosapentaenoyl-CoA => (4Z,7Z,10Z,13Z,16Z)-Docosapentaenoyl-CoA. (4Z,7Z,10Z,13Z,16Z)-Docosapentaenoyl-CoA + Acetyl-CoA <=> CoA + (6Z,9Z,12Z,15Z,18Z)-3-Oxotetracosapentaenoyl-CoA (R07953, EC 2.3.1.16, 2.3.1.176). Catalysed by acetyl-CoA acyltransferase 1: acaa1; sterol carrier protein 2: scp2a.

Fatty acid biosynthesis, initiation (module M00082, complete in this genome):
Step 1: Acetyl-CoA => Malonyl-CoA. ATP + Acetyl-CoA + HCO3- <=> ADP + Orthophosphate + Malonyl-CoA (R00742, EC 6.4.1.2). Catalysed by acetyl-CoA carboxylase / biotin carboxylase 1: acaca (113531463).
Step 2: Malonyl-CoA => Malonyl-[acyl-carrier protein]. Malonyl-CoA + Acyl-carrier protein <=> CoA + Malonyl-[acyl-carrier protein] (R01626, EC 2.3.1.39, 2.3.1.85). Catalysed by [acyl-carrier-protein] S-malonyltransferase: mcat (113531732); fatty acid synthase, animal type: fasn.
Step 3: From the substrate of step 1: Acetyl-CoA => Acetyl-[acyl-carrier protein]. Acetyl-CoA + Acyl-carrier protein <=> CoA + Acetyl-[acyl-carrier protein] (R01624, EC 2.3.1.85). Catalysed by fatty acid synthase, animal type: fasn.
Step 4: Acetyl-[acyl-carrier protein] + Malonyl-[acyl-carrier protein] => Acetoacetyl-[acp]. Reaction R04355 (fasn, oxsm), as in step 1 of module M00083.

Further reactions:
- Hexadecanoic acid => Palmitoyl-CoA. ATP + Hexadecanoic acid + CoA <=> AMP + Palmitoyl-CoA + Diphosphate (R01280, EC 6.2.1.3). Catalysed by long-chain-fatty-acid---CoA ligase: acsl4b (113525049), acsl5 (113527418), acsl4a (113528931), acsl1b (113529803), acsl3b (113533289), acsl2 (113533493), acsl6 (113535409), acsl1a (113547371); long-chain-fatty-acid---CoA ligase: acsbg1 (113529615), acsbg2 (113535254), 113537023.
- Hexadecanoyl-[acp] => Hexadecanoic acid. Hexadecanoyl-[acp] + H2O <=> Acyl-carrier protein + Hexadecanoic acid (R01706, EC 2.3.1.85). Catalysed by fatty acid synthase, animal type: fasn.
- Hexadecanoyl-[acp] => 3-Oxostearoyl-[acp]. Hexadecanoyl-[acp] + Malonyl-[acyl-carrier protein] <=> 3-Oxostearoyl-[acp] + Acyl-carrier protein + CO2 (R07762, EC 2.3.1.179, 2.3.1.199). Catalysed by 3-oxoacyl-[acyl-carrier-protein] synthase II: oxsm; elongation of very long chain fatty acids protein 6: zgc:92749 (113527066), elovl6 (113547206).
- Palmitoyl-CoA => Hexadecanoic acid. Palmitoyl-CoA + H2O <=> CoA + Hexadecanoic acid (R01274, EC 3.1.2.22). Catalysed by palmitoyl-protein thioesterase: ppt2b (113523834), ppt1 (113536286), ppt2a.2 (113539261).
- Palmitoyl-CoA => 3-Oxostearoyl-CoA. Malonyl-CoA + Palmitoyl-CoA <=> 3-Oxostearoyl-CoA + CoA + CO2 (R07758, EC 2.3.1.199). Catalysed by elongation of very long chain fatty acids protein 6: zgc:92749, elovl6.
- 3-Oxostearoyl-CoA => 3-Hydroxyoctadecanoyl-CoA. 3-Oxostearoyl-CoA + NADPH + H+ <=> 3-Hydroxyoctadecanoyl-CoA + NADP+ (R07759, EC 1.1.1.330). Catalysed by 17beta-estradiol 17-dehydrogenase / very-long-chain 3-oxoacyl-CoA reductase: hsd17b12a (113529736), hsd20b2 (113531207), hsd17b12b (113540909).
- 3-Hydroxyoctadecanoyl-CoA => (2E)-Octadecenoyl-CoA. 3-Hydroxyoctadecanoyl-CoA <=> (2E)-Octadecenoyl-CoA + H2O (R07760, EC 4.2.1.134). Catalysed by very-long-chain (3R)-3-hydroxyacyl-CoA dehydratase: 113523935, hacd2 (113525983), hacd3 (113534457), hacd4 (113540181), hacd1 (113540213).
- (2E)-Octadecenoyl-CoA => Stearoyl-CoA. (2E)-Octadecenoyl-CoA + NADPH + H+ <=> Stearoyl-CoA + NADP+ (R07761, EC 1.3.1.93). Catalysed by very-long-chain enoyl-CoA reductase: tecrl2b (113524968), tecrb (113537422), tecra (113546295), tecrl2a (113547559).
- Links Stearoyl-CoA and Oleoyl-CoA. Stearoyl-CoA + 2 Ferrocytochrome b5 + Oxygen + 2 H+ <=> Oleoyl-CoA + 2 Ferricytochrome b5 + 2 H2O (R02222, EC 1.14.19.1). Catalysed by stearoyl-CoA desaturase (Delta-9 desaturase): scd5 (113544180), scdb (113544766), 113547461.
- Linoleoyl-CoA => gamma-Linolenoyl-CoA. Linoleoyl-CoA + 2 Ferrocytochrome b5 + Oxygen + 2 H+ <=> gamma-Linolenoyl-CoA + 2 Ferricytochrome b5 + 2 H2O (R03814, EC 1.14.19.3). Catalysed by acyl-CoA 6-desaturase (Delta-6 desaturase): 113529790, 113529791.
- (9Z,12Z,15Z)-Octadecatrienoyl-CoA => (6Z,9Z,12Z,15Z)-Octadecatetraenoyl-CoA. (9Z,12Z,15Z)-Octadecatrienoyl-CoA + 2 Ferrocytochrome b5 + Oxygen + 2 H+ <=> (6Z,9Z,12Z,15Z)-Octadecatetraenoyl-CoA + 2 Ferricytochrome b5 + 2 H2O (R07933, EC 1.14.19.3). Catalysed by acyl-CoA 6-desaturase (Delta-6 desaturase): 113529790, 113529791.
- Oleoyl-CoA => (6Z,9Z)-Octadecadienoyl-CoA. Oleoyl-CoA + 2 Ferrocytochrome b5 + Oxygen + 2 H+ <=> (6Z,9Z)-Octadecadienoyl-CoA + 2 Ferricytochrome b5 + 2 H2O (R12167, EC 1.14.19.3). Catalysed by acyl-CoA 6-desaturase (Delta-6 desaturase): 113529790, 113529791.
- L-Palmitoylcarnitine => Palmitoyl-CoA. Palmitoyl-CoA + L-Carnitine <=> CoA + L-Palmitoylcarnitine (R01923, EC 2.3.1.21). Catalysed by carnitine O-palmitoyltransferase 1, liver isoform: cpt1a2b (113525297), cpt1ab (113529773), 113533879, cpt1b (113534463), cpt1aa (113540961); carnitine O-palmitoyltransferase 2: cpt2 (113532675).
- (9Z,12Z,15Z,18Z,21Z)-Tetracosapentaenoyl-CoA => (6Z,9Z,12Z,15Z,18Z,21Z)-Tetracosahexaenoyl-CoA. (9Z,12Z,15Z,18Z,21Z)-Tetracosapentaenoyl-CoA + 2 Ferrocytochrome b5 + Oxygen + 2 H+ <=> (6Z,9Z,12Z,15Z,18Z,21Z)-Tetracosahexaenoyl-CoA + 2 Ferricytochrome b5 + 2 H2O (R11110, EC 1.14.19.3). Catalysed by acyl-CoA 6-desaturase (Delta-6 desaturase): 113529790, 113529791.
- (9Z,12Z,15Z,18Z)-Tetracosatetraenoyl-CoA => (6Z,9Z,12Z,15Z,18Z)-Tetracosapentaenoyl-CoA. (9Z,12Z,15Z,18Z)-Tetracosatetraenoyl-CoA + 2 Ferrocytochrome b5 + Oxygen + 2 H+ <=> (6Z,9Z,12Z,15Z,18Z)-Tetracosapentaenoyl-CoA + 2 Ferricytochrome b5 + 2 H2O (R11111, EC 1.14.19.3). Catalysed by acyl-CoA 6-desaturase (Delta-6 desaturase): 113529790, 113529791.
- Icosenoyl-CoA => (8Z,11Z)-Icosadienoyl-CoA. Icosenoyl-CoA + 2 Ferrocytochrome b5 + Oxygen + 2 H+ <=> (8Z,11Z)-Icosadienoyl-CoA + 2 Ferricytochrome b5 + 2 H2O (R12168, EC 1.14.19.3). Catalysed by acyl-CoA 6-desaturase (Delta-6 desaturase): 113529790, 113529791.
- (11Z,14Z,17Z)-Icosatrienoyl-CoA => (8Z,11Z,14Z,17Z)-Icosatetraenoyl-CoA. (11Z,14Z,17Z)-Icosatrienoyl-CoA + 2 Ferrocytochrome b5 + Oxygen + 2 H+ <=> (8Z,11Z,14Z,17Z)-Icosatetraenoyl-CoA + 2 Ferricytochrome b5 + 2 H2O (R12170, EC 1.14.19.3). Catalysed by acyl-CoA 6-desaturase (Delta-6 desaturase): 113529790, 113529791.
- (11Z,14Z)-Icosadienoyl-CoA => 8,11,14-Eicosatrienoyl-CoA. (11Z,14Z)-Icosadienoyl-CoA + 2 Ferrocytochrome b5 + Oxygen + 2 H+ <=> 8,11,14-Eicosatrienoyl-CoA + 2 Ferricytochrome b5 + 2 H2O (R12171, EC 1.14.19.3). Catalysed by acyl-CoA 6-desaturase (Delta-6 desaturase): 113529790, 113529791.
- Malonate => Malonyl-CoA. ATP + Malonate + CoA <=> AMP + Diphosphate + Malonyl-CoA (R12300, EC 6.2.1.76, 6.2.1.-). Catalysed by malonyl-CoA/methylmalonyl-CoA synthetase: acsf3 (113546722).

Other genes on the map:
- elovl2 (113532568): elongation of very long chain fatty acids protein 2 [K10205; EC 2.3.1.199]
- elovl5 (113541999): elongation of very long chain fatty acids protein 5 [K10244; EC 2.3.1.199]
- elovl1b (113525850): elongation of very long chain fatty acids protein 1-like [K10247; EC 2.3.1.199]
- elovl1a (113546461): elongation of very long chain fatty acids protein 1-like [K10247; EC 2.3.1.199]
- elovl4a (113527000): elongation of very long chain fatty acids protein 4 [K10249; EC 2.3.1.199]
- elovl4b (113530681): elongation of very long chain fatty acids protein 4-like [K10249; EC 2.3.1.199]
- elovl8b (113534933): elongation of very long chain fatty acids protein 4-like [K10249; EC 2.3.1.199]
- elovl7a (113535127): elongation of very long chain fatty acids protein 7 [K10250; EC 2.3.1.199]
- elovl7b (113544705): elongation of very long chain fatty acids protein 7-like [K10250; EC 2.3.1.199]

Modules complete in this genome:
- beta-Oxidation, acyl-CoA synthesis (M00086)
- Fatty acid elongation in endoplasmic reticulum (M00415)
- Fatty acid biosynthesis, initiation (M00082)
- Fatty acid biosynthesis, elongation (M00083)
- Fatty acid elongation in mitochondria (M00085)
- beta-Oxidation (M00087)
- beta-Oxidation, peroxisome, VLCFA (M00861)
